One subsystem of KBase model GCF_000953195.1, a genome-scale metabolic model of Acholeplasma oculi: 3 reactions.
The model file names no subsystems; reactions are grouped by the subsystem or pathway that their identifiers have in BiGG, VMH, KEGG or MetaCyc, so a group may be only a fragment of its pathway.

1. S-adenosylmethione:2-demethylmenaquinone methyltransferase
   S-Adenosyl-L-methionine + 2-Demethylmenaquinone 8 → S-Adenosyl-homocysteine + H+ + Menaquinone 8  (cytosol)

2. protoporphyrinogen oxidase (anaerobic), EC 1.3.3.4
   3 Fumarate + ProtoporphyrinogenIX → 3 Succinate + Protoporphyrin  (cytosol)

3. thiazole phosphate synthesis
   ATP + L-Tyrosine + L-Cysteine + 1-deoxy-D-xylulose5-phosphate → H2O + CO2 + PPi + AMP + L-Alanine + 2 H+ + 4-Methyl-5--2-phosphoethyl-thiazole + 4-Hydroxy-benzylalcohol  (cytosol)

Subsystem: Cofactor and Prosthetic Group Biosynthesis